alpha-Linolenic acid metabolism in an organism or community that the file does not name
Subsystem of FNEB7-bin-4_model_KBase_model (celawson87/reverseEcology), a genome-scale metabolic model of an organism or community that the file does not name. It holds 3 reactions and 1 gene.
The model file names no subsystems; reactions are grouped by the subsystem or pathway that their identifiers have in BiGG, VMH, KEGG or MetaCyc, so a group may be only a fragment of its pathway.

1. rxn07680, EC 1.1.1.211, 1.1.1.35
   NAD + 3-Hydroxy-OPC8-CoA ⇌ NADH + H+ + 3-Oxo-OPC8-CoA  (cytosol_0)
   Genes: FNEB7-bin-4.genome.CDS.4483

2. rxn07688, EC 1.1.1.211, 1.1.1.35
   NAD + 3-Hydroxy-OPC4-CoA ⇌ NADH + H+ + 3-Oxo-OPC4-CoA  (cytosol_0)
   Genes: FNEB7-bin-4.genome.CDS.4483

3. rxn07684, EC 1.1.1.211, 1.1.1.35
   NAD + 3-Hydroxy-OPC6-CoA ⇌ NADH + H+ + 3-Oxo-OPC6-CoA  (cytosol_0)
   Genes: FNEB7-bin-4.genome.CDS.4483